One subsystem of AGORA2 Salmonella enterica subsp enterica serovar Paratyphi A str ZJ98 53, a genome-scale metabolic model of Salmonella enterica subsp enterica serovar Paratyphi A str ZJ98 53, version 2.01: 11 reactions and 15 genes.

reaction | equation | compartment | EC | gene rule | PMID
glutamate racemase | D-Glutamate <=> L-glutamate | cytosol | 5.1.1.3 | - | -
L-Alanine Transaminase | 2-Oxoglutarate + L-alanine <=> L-glutamate + Pyruvate | cytosol | 2.6.1.2 | 1072572.3.512.peg | -
Glutamine Synthetase | ATP + L-glutamate + Ammonium => ADP + L-glutamine + H+ + phosphate | cytosol | 6.3.1.2 | 1072572.3.3990_18.peg | -
glutaminase | L-glutamine + H2O => L-glutamate + Ammonium | cytosol | 1.4.1.13, 1.4.7.1, 3.5.1.2, 3.5.1.38, 4.3.3.6, 6.3.4.2, 6.3.5.2, 6.3.5.4, 6.3.5.5 | 1072572.3.1368.peg | -
glutamate dehydrogenase (NAD) | L-glutamate + H2O + NAD+ => 2-Oxoglutarate + H+ + NADH + Ammonium | cytosol | 1.4.1.4 | 1072572.3.1094.peg | -
4-aminobutyrate transaminase | 4-Aminobutanoate + 2-Oxoglutarate => L-glutamate + Succinic semialdehyde | cytosol | 2.6.1.19 | ZJSPA_RS18545 | -
glutamate dehydrogenase (NADP) | L-glutamate + H2O + NADP+ <=> 2-Oxoglutarate + H+ + NADPH + Ammonium | cytosol | 1.4.1.4 | 1072572.3.1094.peg or 1072572.3.1600_8.peg | -
L-Glutamate:NADP+ oxidoreductase (transaminating) | 2 L-glutamate + NADP+ <=> 2-Oxoglutarate + L-glutamine + H+ + NADPH | cytosol | 1.4.1.13 | ZJSPA_RS21055 and (ZJSPA_RS21060 or ZJSPA_RS17975 or ZJSPA_RS08585) | -
glutamate synthase (NADH2) | 2-Oxoglutarate + L-glutamine + H+ + NADH => 2 L-glutamate + NAD+ | cytosol | 1.4.1.13 | 1072572.3.3315_1.peg or 1072572.3.3316_2.peg or 1072572.3.361_2.peg | -
1-pyrroline-5-carboxylate dehydrogenase | 1-Pyrroline-5-carboxylate + 2 H2O + NAD+ => L-glutamate + H+ + NADH | cytosol | 1.5.1.12 | ZJSPA_RS15110 or ZJSPA_RS14560 | -
1-pyrroline-5-carboxylate dehydrogenase | L-Glutamate 5-semialdehyde + H2O + NAD+ => L-glutamate + 2 H+ + NADH | cytosol | 1.5.1.12 | ZJSPA_RS14560 or ZJSPA_RS15110 | -

Genes: ZJSPA_RS18545, 1072572.3.512.peg, 1072572.3.3990_18.peg, 1072572.3.1094.peg, 1072572.3.1600_8.peg, 1072572.3.1368.peg, ZJSPA_RS21055, ZJSPA_RS21060, ZJSPA_RS17975, ZJSPA_RS08585, 1072572.3.3315_1.peg, 1072572.3.3316_2.peg, 1072572.3.361_2.peg, ZJSPA_RS15110, ZJSPA_RS14560

Subsystem: Glutamate metabolism